One subsystem of AGORA2 Bacteroides dorei ERR2221252, a genome-scale metabolic model of Bacteroides dorei ERR2221252, version 2.01: 9 reactions and 7 genes.

reaction | equation | compartment | EC | gene rule | PMID
DCMP Deaminase | dCMP + H2O + H+ ⇌ dUMP + Ammonium | cytosol | 3.5.4.12 | ERR2221252.contigs.RAST.CDS.3465 | -
5-Nucleotidase (dUMP) | dUMP + H2O → Deoxyuridine + phosphate | cytosol | 3.1.3.5, 3.1.3.89 | (ERR2221252.contigs.RAST.CDS.883 or ERR2221252.contigs.RAST.CDS.2377 or ERR2221252.contigs.RAST.CDS.2376) or ERR2221252.contigs.RAST.CDS.1247 | -
DUTP Diphosphatase | dUTP + H2O → dUMP + H+ + Diphosphate | cytosol | 3.6.1.-, 3.6.1.23, 3.6.1.9 | ERR2221252.contigs.RAST.CDS.2165 | -
5-Nucleotidase (UMP) | H2O + UMP → phosphate + Uridine | cytosol | 3.1.3.5 | ERR2221252.contigs.RAST.CDS.2376 or ERR2221252.contigs.RAST.CDS.883 or ERR2221252.contigs.RAST.CDS.2377 | -
5-Nucleotidase (dCMP) | dCMP + H2O → Deoxycytidine + phosphate | cytosol | 3.1.3.5, 3.1.3.89 | ERR2221252.contigs.RAST.CDS.2376 or ERR2221252.contigs.RAST.CDS.883 or ERR2221252.contigs.RAST.CDS.2377 | -
Deoxycytidine Deaminase | Deoxycytidine + H2O + H+ → Deoxyuridine + Ammonium | cytosol | 3.5.4.5 | ERR2221252.contigs.RAST.CDS.2768 | -
5-Nucleotidase (CMP) | CMP + H2O → Cytidine + phosphate | cytosol | 3.1.3.5, 3.1.3.91 | ERR2221252.contigs.RAST.CDS.2376 or ERR2221252.contigs.RAST.CDS.2377 or ERR2221252.contigs.RAST.CDS.883 | -
Cytidine Deaminase | Cytidine + H2O + H+ → Ammonium + Uridine | cytosol | 3.5.4.5 | ERR2221252.contigs.RAST.CDS.2768 | -
5-Nucleotidase (dTMP) | dTMP + H2O → phosphate + Thymidine | cytosol | 3.1.3.35, 3.1.3.5, 3.1.3.89 | ERR2221252.contigs.RAST.CDS.2376 or ERR2221252.contigs.RAST.CDS.883 or ERR2221252.contigs.RAST.CDS.2377 | -

Genes: ERR2221252.contigs.RAST.CDS.2768, ERR2221252.contigs.RAST.CDS.3465, ERR2221252.contigs.RAST.CDS.2165, ERR2221252.contigs.RAST.CDS.883, ERR2221252.contigs.RAST.CDS.2377, ERR2221252.contigs.RAST.CDS.2376, ERR2221252.contigs.RAST.CDS.1247

Subsystem: Pyrimidine catabolism